AGORA2 Salmonella enterica subsp enterica serovar Bareilly str 07 0873: Steroid metabolism
Organism: Salmonella enterica subsp enterica serovar Bareilly str 07 0873
4 reactions and 6 genes.

1. 3alpha,7alpha,24-trihydroxy-5beta-cholestanoyl-CoA oxidoreductase (NAD)
   25(S)-trihydroxycoprostanoyl-CoA + NAD+ <=> 3a,7a-Dihydroxy-5b-24-oxocholestanoyl-CoA + H+ + NADH  (cytosol)
   Genes: L091_RS0105905 or L091_RS0115875

2. cholesterol ester acylhydrolase
   H2O + cholesterol ester <=> R total 2 position + cholesterol + H+  (cytosol)
   Genes: WP_000210993.1

3. 11-Deoxycorticosterone ketol-isomerase
   11-deoxycorticosterone <=> 20-Hydroxy-3-oxopregn-4-en-21-al  (cytosol)
   Genes: WP_023238797.1 or L091_RS0123765

4. Steryl-Sulfatase, EC 3.1.6.2
   3beta-hydroxyandrost-5-en-17-one 3-sulfate(1-) + H2O => 3beta-hydroxyandrost-5-en-17-one + H+ + sulfate  (cytosol)
   Genes: L091_RS0105505